Acidaminococcus sp. D21 (cgj-tang/MAMBO_MCMC_run), a genome-scale metabolic model of Acidaminococcus intestini: subsystems with one or two reactions
The model file names no subsystems; reactions are grouped by the subsystem or pathway that their identifiers have in BiGG, VMH, KEGG or MetaCyc, so a group may be only a fragment of its pathway.

1. 4-Nitrophenyl phosphate phosphohydrolase, EC 3.1.3.1, 3.1.3.2, 3.1.3.41
   4-nitrophenyl phosphate(2-) + Water => proton + hydrogenphosphate + 4-Hydroxynitrobenzene, p-Nitrophenol  (cytosol)
   Genes: 0000000.0.peg.289
Subsystem: Aminobenzoate degradation

1. 4-Aminobutyraldehyde:nad[c]+ oxidoreductase, EC 1.2.1.3
   4-Aminobutanal + Water + Nicotinamide adenine dinucleotide phosphate <=> 4-Aminobutanoate + 2 proton + Nicotinamide adenine dinucleotide phosphate - reduced  (cytosol)
   Genes: 0000000.0.peg.856
Subsystem: beta-Alanine metabolism

1. pyruvatethiamin diphosphate acetaldehydetransferase, EC 2.2.1.6
   proton + pyruvate + Thiamine diphosphate => carbon dioxide + Hydroxy ethyl Thiamin diphosphate  (cytosol)
   Genes: 563191.3.peg.2016 and 563191.3.peg.2017
Subsystem: Energy Production and Conversion

1. 2-Acetolactate pyruvate-lyase (carboxylating), EC 2.2.1.6
   (S)-2-Acetolactate + Thiamine diphosphate <=> Hydroxy ethyl Thiamin diphosphate + pyruvate  (cytosol)
   Genes: 563191.3.peg.2016 and 563191.3.peg.2017
2. ornithine transacetylase, EC 2.3.1.35
   N(2)-acetyl-L-ornithine + L-glutamate(1-) <=> N-acetyl-L-glutamate(2-) + Ornithine  (cytosol)
   Genes: 563191.3.peg.1326
Subsystem: Amino Acid Metabolism

1. acyl-CoA dehydrogenase (butanoyl-CoA), EC 1.3.8.1
   crotonoyl-CoA(4-) + proton + Nicotinamide adenine dinucleotide - reduced <=> Butanoyl-CoA + Nicotinamide adenine dinucleotide  (cytosol)
   Genes: 0000000.0.peg.1752 or 0000000.0.peg.415 or 0000000.0.peg.427
2. fatty-acid--CoA ligase (tetradecanoate), EC 6.2.1.3
   ATP + Coenzyme A + tetradecanoate (n-C14:0) <=> AMP + Diphosphate + Tetradecanoyl-CoA (n-C14:0CoA)  (cytosol)
   Genes: 0000000.0.peg.1125 or 0000000.0.peg.602
Subsystem: Fatty Acid Degradation

1. (S)-2-methylbutanoyl-CoA:oxygen 2,3-oxidoreductase, EC 1.3.8.1
   2 2-methylbutanoyl-CoA(4-) + O2 => 2 2-methylcrotonoyl-CoA(4-) + 2 Water  (cytosol)
   Genes: 0000000.0.peg.1752 or 0000000.0.peg.415 or 0000000.0.peg.427
Subsystem: Lipids

1. 4-amino-5-hydroxymethyl-2-methylpyrimidine synthetase
   5-amino-1-(5-phospho-D-ribosyl)imidazole + Water => 4-Amino-5-hydroxymethyl-2-methylpyrimidine + glycolaldehyde + 0.5 O2 + hydrogenphosphate  (cytosol)
   Genes: 0000000.0.peg.665
Subsystem: Thiamine metabolism

1. N-acetylmuramoyl-L-alanine amidase, EC 3.5.1.28
   N-Acetyl-D-muramoyl-L-alanine + Water => N-Acetyl-D-muramoate + L-alanine  (cytosol)
   Genes: 0000000.0.peg.182
Subsystem: Peptidoglycan biosynthesis

1. 4-hydroxythreonine-4-phosphate dehydrogenase, EC 1.1.1.262
   2-Amino-3-oxo-4-phosphonooxybutyrate + proton => 3-Amino-2-oxopropyl phosphate + carbon dioxide  (cytosol)
Subsystem: Vitamin B6 metabolism

1. alanyl aminopeptidase (cys-gly), EC 3.4.11.1
   L-cysteinylglycine + Water => L-cysteine + Glycine  (cytosol)
   Genes: 0000000.0.peg.1885 or (0000000.0.peg.207 and 0000000.0.peg.408)
2. 3',5'-bisphosphate nucleotidase, EC 3.1.3.7
   Water + adenosine 3',5'-bismonophosphate(4-) => AMP + hydrogenphosphate  (cytosol)
Subsystem: Cysteine Metabolism

1. anthranilate synthase 2, EC 4.1.3.27
   chorismate + Ammonium => anthranilate + Water + proton + pyruvate  (cytosol)
   Genes: 563191.3.peg.977 and 563191.3.peg.978
2. phosphoribosylanthranilate isomerase, EC 5.3.1.24
   N-(5-Phospho-D-ribosyl)anthranilate <=> 1-(2-Carboxyphenylamino)-1-deoxy-D-ribulose 5-phosphate  (cytosol)
   Genes: 563191.3.peg.974
Subsystem: Phenylalanine, tyrosine and tryptophan biosynthesis

1. ATP synthase (four protons for one ATP), EC 3.6.3.14
   ADP [cytosol] + 4 proton [extracellular] + hydrogenphosphate [cytosol] => ATP [cytosol] + Water [cytosol] + 3 proton [cytosol]
   Genes: 0000000.0.peg.1442 and 0000000.0.peg.1443 and 0000000.0.peg.1444 and 0000000.0.peg.1445 and 0000000.0.peg.1447 and 0000000.0.peg.1448 and 0000000.0.peg.1449
2. hydrogen:ferredoxin oxidoreductase, EC 1.12.7.2
   Reduced ferredoxin => Oxidized ferredoxin + Hydrogen  (cytosol)
Subsystem: Respiration

1. biotin-[acetyl-CoA-carboxylase] ligase, irreversible, EC 6.2.1.11, 6.3.4.9, 6.3.4.10, 6.3.4.11, 6.3.4.15
   Biotinyl-5'-AMP + Diphosphate => ATP + Biotin + proton  (cytosol)
   Genes: 0000000.0.peg.1667
2. biotin-carboxyl-carrier-protein:carbon-dioxide ligase (ADP-forming)
   Holocarboxylase (biotin covalent bound to Lys residue of apoC) + ATP + Bicarbonate => ADP + Carboxybiotin-carboxyl-carrier protein + proton + hydrogenphosphate  (cytosol)
   Genes: 0000000.0.peg.1667
Subsystem: Biotin metabolism

1. beta-ureidopropionase (D-3-amino-isobutanoate forming), EC 3.5.1.6
   3-Ureidoisobutyrate + Water + 2 proton => D-3-Amino-isobutanoate + carbon dioxide + Ammonium  (cytosol)
   Genes: 0000000.0.peg.1745
2. b-ureidopropionase, EC 3.5.1.6
   N-carbamoyl-beta-alaninate + Water + 2 proton => beta-alanine + carbon dioxide + Ammonium  (cytosol)
   Genes: 0000000.0.peg.1745
Subsystem: Pyrimidine catabolism

1. N-acetyl-L,L-diaminopimelate deacetylase, EC 3.5.1.47
   Water + N6-Acetyl-LL-2,6-diaminoheptanedioate <=> LL-2,6-Diaminoheptanedioate + acetate  (cytosol)
   Genes: 563191.3.peg.1925 or 563191.3.peg.2096 or 563191.3.peg.981
Subsystem: Lysine biosynthesis

1. dCMP deaminase, EC 3.5.4.12
   dCMP + Water + proton <=> dUMP + Ammonium  (cytosol)
   Genes: 0000000.0.peg.1054
2. Uridine kinase (ITP:Uridine), EC 3.2.1.18
   ITP(3-) + Uridine => proton + IDP(3-) + UMP  (cytosol)
   Genes: 0000000.0.peg.1151
Subsystem: Pyrimidine metabolism

1. GTP cyclohydrolase II, EC 3.5.4.25
   GTP + 3 Water => 2,5-Diamino-6-hydroxy-4-(5-phosphoribosylamino)-pyrimidine + Formate + 2 proton + Diphosphate  (cytosol)
   Genes: 0000000.0.peg.1488
2. diaminohydroxyphosphoribosylaminopyrimidine deaminase, EC 3.5.4.26
   2,5-Diamino-6-hydroxy-4-(5-phosphoribosylamino)-pyrimidine + Water + proton => 5-Amino-6-(5-phosphoribosylamino)uracil + Ammonium  (cytosol)
   Genes: 0000000.0.peg.1490
Subsystem: Riboflavin metabolism

1. dihydropteroate synthase, EC 2.5.1.15
   2-Amino-4-hydroxy-6-hydroxymethyl-7,8-dihydropteridine + 4-Aminobenzoate => Dihydropteroate + Water  (cytosol)
   Genes: 0000000.0.peg.2064
Subsystem: Folate biosynthesis

1. D-Fructose 1-phosphate D-glyceraldehyde-3-phosphate-lyase, EC 4.1.2.13
   D-Fructose 1-phosphate <=> Dihydroxyacetone phosphate + D-Glyceraldehyde  (cytosol)
   Genes: 0000000.0.peg.809
Subsystem: Fructose and mannose metabolism

1. glycerol-3-phosphate cytidylyltransferase, EC 2.7.7.39
   CTP + Glycerol 3-phosphate + proton => CDPglycerol + Diphosphate  (cytosol)
   Genes: 0000000.0.peg.1510
Subsystem: Teichoic acid biosynthesis

1. UTP-glucose-1-phosphate uridylyltransferase, EC 2.7.7.9
   D-Glucose 1-phosphate + proton + UTP <=> Diphosphate + UDPglucose  (cytosol)
   Genes: 0000000.0.peg.1505 or 0000000.0.peg.419
Subsystem: Galactose metabolism

1. phosphoribosylglycinamide synthetase, EC 6.3.4.13
   ATP + Glycine + 5-Phospho-beta-D-ribosylamine => ADP + N1-(5-Phospho-D-ribosyl)glycinamide + proton + hydrogenphosphate  (cytosol)
   Genes: 563191.3.peg.1719
2. phosphoribosylglycinamide formyltransferase, irreversible, EC 2.1.2.2
   10-Formyltetrahydrofolate + N1-(5-Phospho-D-ribosyl)glycinamide => N2-Formyl-N1-(5-phospho-D-ribosyl)glycinamide + proton + 5,6,7,8-Tetrahydrofolate  (cytosol)
   Genes: 563191.3.peg.1721
Subsystem: Purine synthesis

1. D-glucarate hydro-lyase, EC 4.2.1.40
   D-glucarate(2-) => 2-Dehydro-3-deoxy-D-glucarate + Water  (cytosol)
   Genes: 0000000.0.peg.774
Subsystem: Ascorbate and aldarate metabolism

1. hydroxyacylglutathione hydrolase, EC 3.1.2.6
   Water + (R)-S-lactoylglutathionate(1-) => Reduced glutathione + proton + (R)-lactate  (cytosol)
   Genes: 0000000.0.peg.1173
2. lactoylglutathione lyase, EC 4.4.1.5
   Reduced glutathione + methylglyoxal => (R)-S-lactoylglutathionate(1-)  (cytosol)
   Genes: 0000000.0.peg.1987
Subsystem: Methylglyoxal Metabolism

1. hydrolysis of glycylphenylalanine, EC 3.4.11.2, 3.4.13
   Glycylphenylalanine + Water <=> Glycine + L-phenylalanine  (cytosol)
   Genes: 0000000.0.peg.1885 or (0000000.0.peg.207 and 0000000.0.peg.408)
Subsystem: Alternate Carbon and Nitrogen source, Dipeptide Metabolism

1. Histidinol-phosphate aminotransferase (EC 2.6.1.9)
   2-Oxoglutarate + L-Histidinol phosphate <=> L-glutamate(1-) + 3-(Imidazol-4-yl)-2-oxopropyl phosphate  (cytosol)
   Genes: 563191.3.peg.1509 or 563191.3.peg.279
Subsystem: Amino acids and related molecules

1. L-arogenate:2-oxoglutarate aminotransferase, EC 2.6.1.57
   L-Arogenate + Oxaloacetate <=> L-aspartate(1-) + Prephenate  (cytosol)
   Genes: 563191.3.peg.1153 or 563191.3.peg.197 or 563191.3.peg.279
Subsystem: Phenylalanine metabolism

1. Arogenate dehydrogenase (NAD+), EC 1.3.1.43
   L-Arogenate + Nicotinamide adenine dinucleotide <=> carbon dioxide + Nicotinamide adenine dinucleotide - reduced + L-tyrosine  (cytosol)
   Genes: 563191.3.peg.693
Subsystem: Tyrosine metabolism

1. 2-Methylacetyl-CoA thiolase, EC 2.3.1.16
   2-methylacetoacetyl-CoA(4-) + Coenzyme A => Acetyl-CoA + Propanoyl-CoA  (cytosol)
   Genes: 0000000.0.peg.1126 and 0000000.0.peg.1751
Subsystem: Valine, leucine and isoleucine degradation

1. NAD kinase (dTTP), EC 2.7.1.23
   dTTP + Nicotinamide adenine dinucleotide => dTDP + proton + Nicotinamide adenine dinucleotide phosphate  (cytosol)
   Genes: 0000000.0.peg.824
Subsystem: Nucleotides and nucleic acids

1. NAD synthase (glutamine-hydrolysing), EC 6.3.5.1
   ATP + Deamino-NAD+ + L-glutamine + Water => AMP + L-glutamate(1-) + proton + Nicotinamide adenine dinucleotide + Diphosphate  (cytosol)
   Genes: 0000000.0.peg.1585
Subsystem: NAD Metabolism

1. NAPRTase, EC 6.3.4.21
   proton + Nicotinate + 5-Phospho-alpha-D-ribose 1-diphosphate => Nicotinate D-ribonucleotide + Diphosphate  (cytosol)
   Genes: 0000000.0.peg.777
Subsystem: Nicotinate and nicotinamide metabolism

1. nucleoside-diphosphate kinase (ATP:IDP), EC 2.7.4.6
   ATP + IDP(3-) <=> ADP + ITP(3-)  (cytosol)
Subsystem: Purine metabolism

1. Orotidine-5'-phosphate pyrophosphate phosphoribosyltransferase, EC 2.4.2.10
   Orotate + 5-Phospho-alpha-D-ribose 1-diphosphate => Orotidine 5'-phosphate + Diphosphate  (cytosol)
   Genes: 563191.3.peg.1292
2. uridine kinase (dTTP:Uridine), EC 2.7.1.48
   dTTP + Uridine => dTDP + proton + UMP  (cytosol)
Subsystem: Pyrimidine synthesis

1. phospho-N-acetylmuramoyl-pentapeptide-transferase (gamma-glutamate), EC 2.7.8.13
   UDP-N-acetylmuramoyl-L-alanyl-gamma-D-glutamyl-L-lysyl-D-alanyl-D-alanine + Undecaprenyl phosphate => Undecaprenyl-diphospho-N-acetylmuramoyl-L-alanyl-gamma-D-glutamyl-L-lysyl-D-alanyl-D-alanine + UMP  (cytosol)
   Genes: 0000000.0.peg.1844
2. UDP-N-acetylglucosamine-N-acetylmuramyl-(pentapeptide)pyrophosphoryl-undecaprenol N-acetylglucosamine transferase, EC 2.4.1.227
   Undecaprenyl-diphospho-N-acetylmuramoyl-L-alanyl-gamma-D-glutamyl-L-lysyl-D-alanyl-D-alanine + UDP-N-acetyl-alpha-D-glucosamine(2-) => proton + Undecaprenyl-diphospho-N-acetylmuramoyl-(N-acetylglucosamine)-L-alanyl-gamma-D-glutamyl-L-lysyl-D-alanyl-D-alanine + UDP  (cytosol)
   Genes: 0000000.0.peg.1846
Subsystem: Peptidoglycan Metabolism

1. pyruvate carboxylase, EC 6.4.1.1
   ATP + Bicarbonate + pyruvate => ADP + proton + Oxaloacetate + hydrogenphosphate  (cytosol)
   Genes: 0000000.0.peg.266 or 0000000.0.peg.845
Subsystem: TCA cycle

1. pyruvate dehydrogenase (lipoamide), EC 1.2.4.1
   proton + lipoamide + pyruvate => S-Acetyldihydrolipoamide + carbon dioxide  (cytosol)
2. pyruvate dehydrogenase (dihydrolipoamide) reversible, EC 2.3.1.12
   S-Acetyldihydrolipoamide + Coenzyme A <=> Acetyl-CoA + dihydrolipoamide  (cytosol)
Subsystem: Gluconeogenesis

1. phosphopantothenate-cysteine ligase, EC 3.1.3.4
   D-4'-Phosphopantothenate + ATP + L-cysteine => N-((R)-4-Phosphopantothenoyl)-L-cysteine + AMP + proton + Diphosphate  (cytosol)
   Genes: 0000000.0.peg.2077
Subsystem: CoA Biosynthesis

1. phosphoserine transaminase, EC 2.6.1.52
   3-phosphonatooxypyruvate(3-) + L-glutamate(1-) => 2-Oxoglutarate + O-Phospho-L-serine  (cytosol)
   Genes: 563191.3.peg.1901
2. phosphoserine phosphatase (L-serine), EC 3.1.3.3
   Water + O-Phospho-L-serine => hydrogenphosphate + L-serine  (cytosol)
Subsystem: Glycine and Serine Metabolism

1. L-ribulose-5-phosphate 3-epimerase, EC 5.1.3.22, 5.-.-.-
   L-Ribulose 5-phosphate <=> L-Xylulose 5-phosphate  (cytosol)
   Genes: 563191.3.peg.1493
2. UDPglucoseNAD+ oxidoreductase, EC 1.1.1.22
   Water + 2 Nicotinamide adenine dinucleotide + UDPglucose <=> 3 proton + 2 Nicotinamide adenine dinucleotide - reduced + UDP-D-glucuronate  (cytosol)
   Genes: 0000000.0.peg.348 or 0000000.0.peg.418
Subsystem: Pentose and glucuronate interconversions

1. hydrogen peroxide reductase (thioredoxin), EC 1.11.1.7
   Hydrogen peroxide + Reduced thioredoxin => 2 Water + Oxidized thioredoxin  (cytosol)
   Genes: 0000000.0.peg.1163 or 0000000.0.peg.1824
Subsystem: Cofactor and Prosthetic Group Metabolism

1. Thioredoxin reductase (EC 1.8.1.9)
   proton + Nicotinamide adenine dinucleotide phosphate - reduced + Oxidized thioredoxin <=> Nicotinamide adenine dinucleotide phosphate + Reduced thioredoxin  (cytosol)
   Genes: 0000000.0.peg.868
Subsystem: Sulfur metabolism

1. (1S,2R)-1-C-(indol-3-yl)glycerol 3-phosphate, EC 4.2.1.20
   C-(3-Indolyl)-glycerol 3-phosphate <=> Glyceraldehyde 3-phosphate + Indole  (cytosol)
   Genes: 563191.3.peg.972 and 563191.3.peg.973
2. Tryptophan synthase (indole), reversible, EC 4.2.1.20
   Indole + L-serine <=> Water + L-tryptophan  (cytosol)
   Genes: 563191.3.peg.972 and 563191.3.peg.973
Subsystem: Tryptophan metabolism

1. UDP-N-acetylglucosamine 4-epimerase, EC 5.1.3.7
   UDP-N-acetyl-alpha-D-glucosamine(2-) <=> UDP-N-acetyl-D-galactosamine(2-)  (cytosol)
   Genes: (0000000.0.peg.1926 and 0000000.0.peg.1967) or 0000000.0.peg.548
Subsystem: Aminosugars metabolism